One subsystem of 2016_01_15_wt_biomass_reduction (marichards/methanococcus), a genome-scale metabolic model of an organism or community that the file does not name: 9 reactions and 7 genes.

1. 7,8-didemethyl-8-hydroxy-5-deazariboflavin synthetase
   H2O + 2 NADP + 4--1-D-Ribitylamino-5-aminouracil + p-hydroxyphenylpyruvate <=> 2 H+ + 2 NADPH + NH3 + Oxalate + 7,8-didemethyl-8-hydroxy-5-deazariboflavin  (cytosol)
   Genes: mmp0876 and mmp0056

2. LPPG:Fo 2-phospho-L-lactate transferase
   7,8-didemethyl-8-hydroxy-5-deazariboflavin + lactyl-(2)-diphospho-(5')-guanosine <=> GMP + Coenzyme_F420-0[c0]  (cytosol)
   Genes: mmp0404

3. gamma-F420-0:gamma-L-glutamate ligase
   GTP + L-Glutamate + Coenzyme_F420-0[c0] <=> H+ + Phosphate + GDP + Coenzyme_F420-1[c0]  (cytosol)
   Genes: mmp0937

4. gamma-F420-1:gamma-L-glutamate ligase
   GTP + L-Glutamate + Coenzyme_F420-1[c0] <=> H+ + Phosphate + Coenzyme F420 + GDP  (cytosol)
   Genes: mmp0937

5. gamma-F420-2:gamma-L-glutamate ligase
   GTP + L-Glutamate + Coenzyme F420 <=> H+ + Phosphate + GDP + Coenzyme_F420-3[c0]  (cytosol)
   Genes: mmp0170

6. (S)-lactaldehyde:NAD+ oxidoreductase, EC 1.2.1.21, 1.2.1.22
   H2O + NAD + L-Lactaldehyde <=> 2 H+ + NADH + L-Lactate  (cytosol)
   Genes: mmp1487

7. 2-phospho-L-lactate synthase
   GTP + L-Lactate <=> H+ + GDP + 2-phospho-L-lactate  (cytosol)

8. LPPG synthetase
   H+ + GTP + 2-phospho-L-lactate <=> PPi + lactyl-(2)-diphospho-(5')-guanosine  (cytosol)
   Genes: mmp0117

9. Hydroxypyruvaldehyde phosphate reductase
   NADH + Hydroxypyruvaldehyde phosphate <=> NAD + Glyceraldehyde3-phosphate  (cytosol)

Subsystem: Coenzyme F420 Biosynthesis